Methionine Biosynthesis in an organism or community that the file does not name
Subsystem of 2015_10_06_model (marichards/methanococcus), a genome-scale metabolic model of an organism or community that the file does not name. It holds 10 reactions and 7 genes.

reaction | equation | compartment | EC | gene rule | PMID
rxn06078[c0]: O-Acetyl-L-homoserine acetate-lyase (adding methanethiol) | O-Acetyl-L-homoserine + H2S2O3 + trdrd → trdox + Homocysteine + Sulfite + Acetate | cytosol | 2.5.1.49 | mmp0012 | -
rxn03052[c0]: 5-Methyltetrahydropteroyltri-L-glutamate:L-homocysteine | Homocysteine + 5-Methyltetrahydropteroyltri-L-glutamate ⇌ L-Methionine + Tetrahydropteroyltri-L-glutamate | cytosol | 2.1.1.14 | mmp0401 | -
rxn00126[c0]: ATP:L-methione S-adenosyltransferase | L-Methionine + H2O + ATP → Phosphate + PPi + S-Adenosyl-L-methionine | cytosol | 2.5.1.6 | mmp1640 | -
HcyS: Homocysteine Synthesis | L-Aspartate4-semialdehyde + H2S + H2 ⇌ Homocysteine + H2O | cytosol | - | mmp1358 and mmp1359 | -
MetS: Methionine Synthase | Homocysteine + 5-Methyl-H4MPT → L-Methionine + H4MPT | cytosol | - | mmp0401 | -
rxn01302[c0]: L-Homoserine:NADP+ oxidoreductase | H+ + NADPH + L-Aspartate4-semialdehyde → NADP + L-Homoserine | cytosol | 1.1.1.3 | mmp1702 | -
rxn01300[c0]: ATP:L-homoserine O-phosphotransferase | L-Homoserine + ATP ⇌ ADP + O-Phospho-L-homoserine | cytosol | 2.7.1.39 | mmp0295 | -
rxn00952[c0]: O-Acetyl-L-homoserine acetate-lyase (adding methanethiol) | O-Acetyl-L-homoserine + H2S → H+ + Homocysteine + Acetate | cytosol | 2.5.1.49, 4.2.99.8, 4.2.99.10 | mmp0012 | -
rxn01301[c0]: L-Homoserine:NAD+ oxidoreductase | H+ + NADH + L-Aspartate4-semialdehyde → NAD + L-Homoserine | cytosol | 1.1.1.3 | mmp1702 | -
rxn05957[c0]: O-Succinyl-L-homoserine succinate-lyase (adding cysteine) | H2S + O-Succinyl-L-homoserine → H+ + Homocysteine + Succinate | cytosol | 2.5.1.48, 4.2.99.9, 2.5.1.- | mmp0012 | -

Genes: mmp0012, mmp0401, mmp1702, mmp0295, mmp1640, mmp1358, mmp1359